One subsystem of Path2Models BMID000000142844, a genome-scale metabolic model of Escherichia coli Xuzhou21: 15 reactions and 15 genes.
The model assigns no subsystems; reactions are grouped by the KEGG pathway of their KEGG reaction, so a group may be only a fragment of its pathway. Arrows are two-way because the pipeline did not curate directions.

reaction | equation | compartment | EC | gene rule | PMID
ATP:L-aspartate 4-phosphotransferase | ATP + L-aspartate(1-) ⇌ 4-phosphonato-L-aspartic acid(2-) + ADP | intracellular | 2.7.2.4 | CDCO157_0002 or CDCO157_4610 or CDCO157_4690 | -
L-Aspartate-4-semialdehyde:NADP+ oxidoreductase (phosphorylating) | H(+) + 4-phosphonato-L-aspartic acid(2-) + NADPH ⇌ L-aspartate 4-semialdehyde + NADP(+) + phosphate | intracellular | 1.2.1.11 | CDCO157_4019 | -
L-Homoserine:NAD+ oxidoreductase | H(+) + NADH(2-) + L-aspartate 4-semialdehyde ⇌ L-homoserine zwitterion + NAD(+) | intracellular | 1.1.1.3 | CDCO157_0002 or CDCO157_4610 | -
L-homoserine:NADP+ oxidoreductase | H(+) + L-aspartate 4-semialdehyde + NADPH ⇌ L-homoserine zwitterion + NADP(+) | intracellular | 1.1.1.3 | CDCO157_0002 or CDCO157_4610 | -
2,3,4,5-Tetrahydrodipicolinate:NADP+ oxidoreductase | H(+) + NADPH + (S)-2,3-dihydrodipicolinate ⇌ (S)-2,3,4,5-tetrahydrodipicolinate(2-) + NADP(+) | intracellular | 1.3.1.26 | CDCO157_0032 | -
2,3,4,5-Tetrahydrodipicolinate:NAD+ oxidoreductase | H(+) + NADH(2-) + (S)-2,3-dihydrodipicolinate ⇌ (S)-2,3,4,5-tetrahydrodipicolinate(2-) + NAD(+) | intracellular | 1.3.1.26 | CDCO157_0032 | -
Succinyl-CoA:2,3,4,5-tetrahydropyridine-2,6-dicarboxylate N-succinyltransferase | H2O + (S)-2,3,4,5-tetrahydrodipicolinate(2-) + succinyl-CoA(5-) ⇌ CoA + L-2-succinylamino-6-oxoheptanedioate(3-) | intracellular | 2.3.1.117 | CDCO157_0166 | -
N-Succinyl-L-2,6-diaminoheptanedioate:2-oxoglutarate amino-transferase | L-2-succinylamino-6-oxoheptanedioate(3-) + L-glutamate ⇌ N-(3-carboxylatopropionyl)-LL-2,6-diaminopimelate(2-) + 2-oxoglutarate | intracellular | 2.6.1.17 | CDCO157_3951 | -
N-Succinyl-LL-2,6-diaminoheptanedioate amidohydrolase | succinate(2-) + (2S,6S)-2,6-diaminopimelic acid dizwitterion ⇌ N-(3-carboxylatopropionyl)-LL-2,6-diaminopimelate(2-) + H2O | intracellular | 3.5.1.18 | CDCO157_3099 | -
L-aspartate-4-semialdehyde hydro-lyase [adding pyruvate and cyclizing; (2S,4S)-4-hydroxy-2,3,4,5-tetrahydrodipicolinate-forming] | pyruvate + L-aspartate 4-semialdehyde ⇌ H(+) + H2O + (4S)-4-hydroxy-2,3,4,5-tetrahydro-(2S)-dipicolinate | intracellular | 4.3.3.-, 4.3.3.7 | CDCO157_3106 | -
UDP-N-acetylmuramoyl-L-alanyl-D-glutamyl-meso-2,6-diaminoheptanedioate:D-alanyl-D-alanine ligase(ADP-forming) | H(+) + UDP-N-acetylmuramoyl-L-alanyl-D-glutamyl-6-carboxy-L-lysyl-D-alanyl-D-alanine + ADP + phosphate ⇌ UDP-N-acetylmuramoyl-L-alanyl-D-gamma-glutamyl-meso-2,6-diaminoheptanedioate(4-) + ATP + D-alanyl-D-alanine | intracellular | 6.3.2.10, 6.3.2.15 | CDCO157_0089 | -
UDP-N-acetylmuramoyl-L-alanyl-D-glutamate:(L)-meso-2,6-diaminoheptanedioate gamma-ligase (ADP-forming) | H(+) + UDP-N-acetylmuramoyl-L-alanyl-D-gamma-glutamyl-meso-2,6-diaminoheptanedioate(4-) + ADP + phosphate ⇌ ATP + meso-2,6-diaminopimelic acid dizwitterion + UDP-N-acetylmuramoyl-L-alanyl-D-glutamate(4-) | intracellular | 6.3.2.13 | CDCO157_0088 | -
LL-2,6-Diaminoheptanedioate 2-epimerase | (2S,6S)-2,6-diaminopimelic acid dizwitterion ⇌ meso-2,6-diaminopimelic acid dizwitterion | intracellular | 5.1.1.7 | CDCO157_4477 | -
meso-2,6-diaminoheptanedioate carboxy-lyase (L-lysine-forming) | H(+) + meso-2,6-diaminopimelic acid dizwitterion ⇌ CO(2) + L-lysinium(1+) | intracellular | 4.1.1.20 | CDCO157_3450 | -
2-Hydroxybutane-1,2,4-tricarboxylate hydro-lyase | H2O + but-1-ene-1,2,4-tricarboxylate ⇌ (2R)-homocitrate | intracellular | 4.2.1.114, 4.2.1.36, 4.2.1.79 | CDCO157_0779 or CDCO157_1768 | -

Subsystem: Lysine biosynthesis